A KEGG organism pathway
Organism: Plantactinospora sp. KBS50 (Prokaryotes > Bacteria > Actinomycetota > Plantactinospora)
Derived from the reference map by orthology, which does not show that the pathway is active here.

Reactions:
* 5-Oxopentanoate <=> Glutarate. 5-Oxopentanoate + NAD+ + H2O <=> Glutarate + NADH + H+ (R02401, EC 1.2.1.20). Catalysed by succinate-semialdehyde dehydrogenase / glutarate-semialdehyde dehydrogenase: CIK06_10685, CIK06_16800.
* (S)-2-Hydroxyglutarate => 2-Oxoglutarate. (S)-2-Hydroxyglutarate + Quinone <=> 2-Oxoglutarate + Hydroquinone (R12217, EC 1.1.5.13). Catalysed by (S)-2-hydroxyglutarate dehydrogenase: CIK06_17365.
* Glutaryl-CoA => Crotonoyl-CoA. Glutaryl-CoA + Electron-transferring flavoprotein <=> Crotonoyl-CoA + Reduced electron-transferring flavoprotein + CO2 (R02488, EC 1.3.8.6). Catalysed by glutaryl-CoA dehydrogenase: CIK06_02780, CIK06_23690.
* Crotonoyl-CoA => (S)-3-Hydroxybutanoyl-CoA. (S)-3-Hydroxybutanoyl-CoA <=> Crotonoyl-CoA + H2O (R03026, EC 4.2.1.17). Catalysed by enoyl-CoA hydratase: CIK06_06565.
* Acetoacetyl-CoA => Acetyl-CoA. 2 Acetyl-CoA <=> CoA + Acetoacetyl-CoA (R00238, EC 2.3.1.9). Catalysed by acetyl-CoA C-acetyltransferase: CIK06_00935, CIK06_04970, CIK06_23020.
* (3S)-3,6-Diaminohexanoate <=> (3S,5S)-3,5-Diaminohexanoate (R03275, EC 5.4.3.3). Catalysed by beta-lysine 5,6-aminomutase alpha subunit: CIK06_14140; beta-lysine 5,6-aminomutase beta subunit: CIK06_14145.
* (3S,5S)-3,5-Diaminohexanoate <=> (S)-5-Amino-3-oxohexanoic acid. (3S,5S)-3,5-Diaminohexanoate + H2O + NAD+ <=> (S)-5-Amino-3-oxohexanoic acid + Ammonia + NADH + H+ (R03349, EC 1.4.1.11). Catalysed by L-erythro-3,5-diaminohexanoate dehydrogenase: CIK06_14130.
* (S)-5-Amino-3-oxohexanoic acid => Acetoacetate + L-3-Aminobutyryl-CoA. (S)-5-Amino-3-oxohexanoic acid + Acetyl-CoA <=> L-3-Aminobutyryl-CoA + Acetoacetate (R10564, EC 2.3.1.247). Catalysed by 3-keto-5-aminohexanoate cleavage enzyme: CIK06_26340.
* L-3-Aminobutyryl-CoA => Crotonoyl-CoA. L-3-Aminobutyryl-CoA <=> Crotonoyl-CoA + Ammonia (R03030, EC 4.3.1.14). Catalysed by 3-aminobutyryl-CoA ammonia-lyase: CIK06_14150.
* L-Lysine => N6-(L-1,3-Dicarboxypropyl)-L-lysine. N6-(L-1,3-Dicarboxypropyl)-L-lysine + NAD+ + H2O <=> L-Lysine + 2-Oxoglutarate + NADH + H+ (R00715, EC 1.5.1.7). Catalysed by saccharopine dehydrogenase (NAD+, L-lysine forming): CIK06_17705.
* D-Lysine <=> (2R,5S)-2,5-Diaminohexanoate (R02852, EC 5.4.3.3). Catalysed by beta-lysine 5,6-aminomutase alpha subunit: CIK06_14140; beta-lysine 5,6-aminomutase beta subunit: CIK06_14145.
* 4-Trimethylammoniobutanal => 4-Trimethylammoniobutanoate. 4-Trimethylammoniobutanal + NAD+ + H2O <=> 4-Trimethylammoniobutanoate + NADH + H+ (R03283, EC 1.2.1.3). Catalysed by aldehyde dehydrogenase (NAD+): CIK06_25030.

This pathway is Lysine degradation - Plantactinospora sp. KBS50.
KEGG pathway plk00310
Class: Metabolism > Amino acid metabolism
